Cardiolipin Biosynthesis CL(i-15:0/17:0/19:0/19:0) (SMP0691458)

Organism: Rattus norvegicus
Category: Metabolite Pathway / Metabolic
Propagated by homology from SMP0237643

Description:
Cardiolipin (CL) is an important component of the inner mitochondrial membrane where it constitutes about 20% of the total lipid composition. It is essential for the optimal function of numerous enzymes that are involved in mitochondrial energy metabolism (Wikipedia). Cardiolipin biosynthesis occurs mainly in the mitochondria, but there also exists an alternative synthesis route for CDP-diacylglycerol that takes place in the endoplasmic reticulum. This second route may supplement this pathway. All membrane-localized enzymes are coloured dark green in the image. First, dihydroxyacetone phosphate (or glycerone phosphate) from glycolysis is used by the cytosolic enzyme glycerol-3-phosphate dehydrogenase [NAD(+)] to synthesize sn-glycerol 3-phosphate. Second, the mitochondrial outer membrane enzyme glycerol-3-phosphate acyltransferase esterifies an acyl-group to the sn-1 position of sn-glycerol 3-phosphate to form 1-acyl-sn-glycerol 3-phosphate (lysophosphatidic acid or LPA). Third, the enzyme 1-acyl-sn-glycerol-3-phosphate acyltransferase converts LPA into phosphatidic acid (PA or 1,2-diacyl-sn-glycerol 3-phosphate) by esterifying an acyl-group to the sn-2 position of the glycerol backbone. PA is then transferred to the inner mitochondrial membrane to continue cardiolipin synthesis. Fourth, magnesium-dependent phosphatidate cytidylyltransferase catalyzes the conversion of PA into CDP-diacylglycerol. Fifth, CDP-diacylglycerol--glycerol-3-phosphate 3-phosphatidyltransferase synthesizes phosphatidylglycerophosphate (PGP). Sixth, phosphatidylglycerophosphatase and protein-tyrosine phosphatase dephosphorylates PGP to form phosphatidylglycerol (PG). Last, cardiolipin synthase catalyzes the synthesis of cardiolipin by transferring a phosphatidyl group from a second CDP-diacylglycerol to PG. It requires a divalent metal cation cofactor.

References:
PMID 15057822, PMID 22673903, PMID 15489334, PMID 15632090